One subsystem of iML1515-ROS (RamanLab/minRerouting), a genome-scale metabolic model of Escherichia coli str. K-12 substr. MG1655: 16 reactions and 16 genes.
The model file names no subsystems; reactions are grouped by the subsystem or pathway that their identifiers have in BiGG, VMH, KEGG or MetaCyc, so a group may be only a fragment of its pathway.

1. Dihydroxy-acid dehydratase (2,3-dihydroxy-3-methylbutanoate), EC 4.2.1.9
   (R)-2,3-Dihydroxy-3-methylbutanoate + 0.000110247 NADH + 0.00021734 O2 => 3-Methyl-2-oxobutanoate + 3.15447e-06 Hydrogen peroxide + H2O + 0.000103938 H+ + 0.000110247 NAD+ + 0.000214185 Superoxide anion  (cytosol)
   Genes: ilvD

2. 2-isopropylmalate synthase, EC 2.3.3.13
   3-Methyl-2-oxobutanoate + Acetyl-CoA + H2O => 3-Carboxy-3-hydroxy-4-methylpentanoate + CoA + H+  (cytosol)
   Genes: leuA

3. 2-isopropylmalate hydratase, EC 4.2.1.33
   2-Isopropylmaleate + H2O <=> 3-Carboxy-3-hydroxy-4-methylpentanoate  (cytosol)
   Genes: leuD and leuC

4. Valine transaminase, EC 2.6.1.42, 2.6.1.6
   2-Oxoglutarate + L-Valine <=> 3-Methyl-2-oxobutanoate + L-Glutamate  (cytosol)
   Genes: ilvE

5. Valine-pyruvate aminotransferase, EC 2.6.1.66
   3-Methyl-2-oxobutanoate + L-Alanine <=> Pyruvate + L-Valine  (cytosol)
   Genes: avtA

6. 2-aceto-2-hydroxybutanoate synthase, EC 2.2.1.6
   2-Oxobutanoate + 0.000902046 H2O + 0.999754 H+ + 0.00102511 O2 + 1.0009 Pyruvate => (S)-2-Aceto-2-hydroxybutanoate + 0.000902046 Acetate + 1.0009 CO2 + 0.000778979 Hydrogen peroxide + 0.000246134 Superoxide anion  (cytosol)
   Genes: (ilvN and ilvB) or (ilvI and ilvH)

7. Ketol-acid reductoisomerase (2-Acetolactate), EC 1.1.1.86
   (S)-2-Aceto-2-hydroxybutanoate + H+ + NADPH <=> (R)-2,3-Dihydroxy-3-methylpentanoate + NADP+  (cytosol)
   Genes: ilvC

8. Dihydroxy-acid dehydratase (2,3-dihydroxy-3-methylpentanoate), EC 4.2.1.9
   (R)-2,3-Dihydroxy-3-methylpentanoate + 0.000103506 NADH + 0.000205564 O2 => (S)-3-Methyl-2-oxopentanoate + 1.44836e-06 Hydrogen peroxide + H2O + 0.000100609 H+ + 0.000103506 NAD+ + 0.000204115 Superoxide anion  (cytosol)
   Genes: ilvD

9. Isoleucine transaminase, EC 2.6.1.42
   2-Oxoglutarate + L-Isoleucine <=> (S)-3-Methyl-2-oxopentanoate + L-Glutamate  (cytosol)
   Genes: ilvE

10. Leucine transaminase (irreversible), EC 2.6.1.42, 2.6.1.6, 2.6.1.67
   4-Methyl-2-oxopentanoate + L-Glutamate => 2-Oxoglutarate + L-Leucine  (cytosol)
   Genes: ilvE or tyrB

11. Acetolactate synthase, EC 2.2.1.6
   0.000938441 H2O + 0.999725 H+ + 0.00107581 O2 + 2.00094 Pyruvate => 0.000938441 Acetate + (S)-2-Acetolactate + 1.00094 CO2 + 0.000801076 Hydrogen peroxide + 0.000274732 Superoxide anion  (cytosol)
   Genes: (ilvI and ilvH) or (ilvN and ilvB)

12. Ketol-acid reductoisomerase (2,3-dihydroxy-3-methylbutanoate), EC 1.1.1.383, 1.1.1.86
   (R)-2,3-Dihydroxy-3-methylbutanoate + NADP+ <=> (S)-2-Acetolactate + H+ + NADPH  (cytosol)
   Genes: ilvC

13. 3-isopropylmalate dehydrogenase, EC 1.1.1.85
   3-Carboxy-2-hydroxy-4-methylpentanoate + NAD+ => 3-Carboxy-4-methyl-2-oxopentanoate + H+ + NADH  (cytosol)
   Genes: leuB or dmlA

14. 2-Oxo-4-methyl-3-carboxypentanoate decarboxylation, EC 1.1.1.85
   3-Carboxy-4-methyl-2-oxopentanoate + H+ => 4-Methyl-2-oxopentanoate + CO2  (cytosol)
   Genes: none (spontaneous)

15. 3-isopropylmalate dehydratase, EC 4.2.1.33
   3-Carboxy-2-hydroxy-4-methylpentanoate <=> 2-Isopropylmaleate + H2O  (cytosol)
   Genes: leuD and leuC

16. L-threonine deaminase, EC 4.3.1.19
   0.000119228 NADH + 0.000235619 O2 + L-Threonine => 2-Oxobutanoate + 2.83836e-06 Hydrogen peroxide + 0.000113552 H+ + 0.000119228 NAD+ + Ammonium + 0.00023278 Superoxide anion  (cytosol)
   Genes: ilvA or tdcB

Genes: ilvN, ilvB, ilvI, ilvH, ilvD, ilvE, leuB, dmlA, leuD, leuC, leuA, ilvC, tyrB, ilvA, tdcB, avtA

Subsystem: Valine, leucine, and isoleucine metabolism